Path2Models BMID000000141682: Thiamine metabolism
Organism: Leptospira biflexa serovar Patoc (strain Patoc 1 / Ames)
10 reactions and 9 genes.
The model assigns no subsystems; reactions are grouped by the KEGG pathway of their KEGG reaction, so a group may be only a fragment of its pathway. Arrows are two-way because the pipeline did not curate directions.

- H2O + Thiamine <-> H(+) + 4-amino-5-hydroxymethyl-2-methylpyrimidine + 5-(2-hydroxyethyl)-4-methylthiazole in the intracellular. Thiamin hydrolase (EC 3.5.99.2), encoded by LBF_0933. KEGG R02133.
- 4-amino-5-hydroxymethyl-2-methylpyrimidine <-> 5-amino-1-(5-phosphonato-D-ribosyl)imidazol-3-ium in the intracellular. R03472, encoded by LBF_2233. KEGG R03472.
- H(+) + ADP + 4-amino-2-methyl-5-phosphonatomethylpyrimidine(2-) <-> ATP + 4-amino-5-hydroxymethyl-2-methylpyrimidine in the intracellular. ATP:4-amino-5-hydroxymethyl-2-methylpyrimidine 5-phosphotransferase (EC 2.7.1.49), encoded by LBF_0548. KEGG R03471.
- H(+) + ADP + 4-methyl-5-(2-phosphonatooxyethyl)thiazole(2-) <-> ATP + 5-(2-hydroxyethyl)-4-methylthiazole in the intracellular. ATP:4-methyl-5-(2-hydroxyethyl)-thiazole 2-phosphotransferase (EC 2.7.1.50), encoded by LBF_2630. KEGG R04448.
- L-cysteine zwitterion + [Enzyme]-cysteine <-> L-alanine zwitterion + [Enzyme]-S-sulfanylcysteine in the intracellular. L-cysteine:[ThiI] sulfurtransferase (EC 2.8.1.7), encoded by LBF_1862 or LBF_2052. KEGG R07460.
- 2-Methyl-4-amino-5-hydroxymethylpyrimidine diphosphate + ADP <-> ATP + 4-amino-2-methyl-5-phosphonatomethylpyrimidine(2-) in the intracellular. ATP:4-amino-2-methyl-5-phosphomethylpyrimidine phosphotransferase (EC 2.7.4.7), encoded by LBF_0548. KEGG R04509.
- H(+) + 2-Methyl-4-amino-5-hydroxymethylpyrimidine diphosphate + 4-methyl-5-(2-phosphonatooxyethyl)thiazole(2-) <-> diphosphate(3-) + thiamine(1+) monophosphate(2-) in the intracellular. 2-methyl-4-amino-5-hydroxymethylpyrimidine-diphosphate:4-methyl-5-(2-phosphoethyl)-thiazole 2-methyl-4-aminopyridine-5-methenyltransferase (EC 2.5.1.3), encoded by LBF_2631. KEGG R03223.
- ATP + thiamine(1+) monophosphate(2-) <-> ADP + Thiamine diphosphate in the intracellular. ATP:thiamin-phosphate phosphotransferase (EC 2.7.4.16), encoded by LBF_1333. KEGG R00617.
- H2O + Thiamine diphosphate <-> H(+) + thiamine(1+) monophosphate(2-) + phosphate in the intracellular. Thiamin diphosphate phosphohydrolase (EC 3.6.1.15), encoded by LBF_1333. KEGG R00615.
- H(+) + pyruvate + D-glyceraldehyde 3-phosphate <-> CO(2) + 1-deoxy-D-xylulose 5-phosphate(2-) in the intracellular. 1-Deoxy-D-xylulose-5-phosphate pyruvate-lyase (carboxylating) (EC 2.2.1.7), encoded by LBF_2525. KEGG R05636.

Genes: LBF_1333, LBF_0933, LBF_1862, LBF_2052, LBF_2233, LBF_2630, LBF_0548, LBF_2631, LBF_2525